One subsystem of filtered-Reactions.tbl (DriesClose/Validation-PaRMMoSaHN), a genome-scale metabolic model of an organism or community that the file does not name: 4 reactions and 3 genes.

reaction | equation | compartment | EC | gene rule | PMID
1,2-Ethanediol:NAD+ oxidoreductase | NAD + 1,2-Ethanediol <-> H+ + NADH + Glycolaldehyde | cytosol | 1.1.1.77 | BPNJPA_00800 or BPNJPA_07535 or BPNJPA_09015 | -
Propane-1,2-diol:NAD+ oxidoreductase | NAD + 1,2-Propanediol <-> H+ + NADH + L-Lactaldehyde | cytosol | 1.1.1.77 | BPNJPA_00800 or BPNJPA_07535 or BPNJPA_09015 | -
(S)-Propane-1,2-diol:NAD+ oxidoreductase | NAD + (2S)-propane-1,2-diol <-> H+ + NADH + L-Lactaldehyde | cytosol | 1.1.1.77 | BPNJPA_00800 or BPNJPA_07535 or BPNJPA_09015 | -
(R)-Propane-1,2-diol:NAD+ oxidoreductase | NAD + (R)-1,2-Propanediol <-> H+ + NADH + D-Lactaldehyde | cytosol | 1.1.1.77 | BPNJPA_00800 or BPNJPA_07535 or BPNJPA_09015 | -

Subsystem: L-lactaldehyde degradation (anaerobic)